Histidine metabolism in an organism or community that the file does not name
Subsystem of ModelinRefCondition_pram_c (bgoli/cbmpy-dev), a genome-scale metabolic model of an organism or community that the file does not name. It holds 10 reactions.
The model file names no subsystems; reactions are grouped by the subsystem or pathway that their identifiers have in BiGG, VMH, KEGG or MetaCyc, so a group may be only a fragment of its pathway.

reaction | equation | compartment | EC | gene rule | PMID
IMACTD: Imidazole acetaldeyde dehydrogenase | NAD+ + H2O + Imidazole-4-acetaldehyde → 2 H+ + NADH + Imidazole-4-acetate | cytosol | 1.2.1.3 | - | -
PRPPS: phosphoribosylpyrophosphate synthetase | ATP + alpha-D-Ribose 5-phosphate ⇌ H+ + AMP + 5-Phospho-alpha-D-ribose 1-diphosphate | cytosol | 2.7.6.1 | - | -
ATPPRT: ATP phosphoribosyltransferase | ATP + 5-Phospho-alpha-D-ribose 1-diphosphate → Diphosphate + 1-(5-Phosphoribosyl)-ATP | cytosol | 2.4.2.17 | - | -
PRATPP: phosphoribosyl-ATP pyrophosphatase | H2O + 1-(5-Phosphoribosyl)-ATP → H+ + Diphosphate + 1-(5-Phosphoribosyl)-AMP | cytosol | 3.6.1.31 | - | -
PRAMPC: phosphoribosyl-AMP cyclohydrolase | H2O + 1-(5-Phosphoribosyl)-AMP → 1-(5-Phosphoribosyl)-5-[(5-phosphoribosylamino)methylideneamino]imidazole-4-carboxamide | cytosol | 3.5.4.19 | - | -
IG3PS: Imidazole-glycerol-3-phosphate synthase | L-Glutamine + 5-[(5-phospho-1-deoxyribulos-1-ylamino)methylideneamino]-1-(5-phosphoribosyl)imidazole-4-carboxamide → H+ + L-Glutamate + 5-Amino-1-(5-Phospho-D-ribosyl)imidazole-4-carboxamide + D-erythro-1-(Imidazol-4-yl)glycerol 3-phosphate | cytosol | 2.4.2.-, 4.1.3.-, 4.3.2. | - | -
IGPDH: imidazoleglycerol-phosphate dehydratase | D-erythro-1-(Imidazol-4-yl)glycerol 3-phosphate → H2O + 3-(Imidazol-4-yl)-2-oxopropyl phosphate | cytosol | 4.2.1.19 | - | -
HSTPT: histidinol-phosphate transaminase | L-Glutamate + 3-(Imidazol-4-yl)-2-oxopropyl phosphate → 2-Oxoglutarate + L-Histidinol phosphate | cytosol | 2.6.1.9 | - | -
HISTP: histidinol-phosphatase | H2O + L-Histidinol phosphate → Phosphate + L-Histidinol | cytosol | 3.1.3.15 | - | -
HISTD: histidinol dehydrogenase | 2 NAD+ + H2O + L-Histidinol → 3 H+ + 2 NADH + L-Histidine | cytosol | 1.1.1.23 | - | -